No description (dengxiao01/model_contorl): genome-scale metabolic model of Staphylococcus aureus subsp. aureus NCTC 8325
File rhea_STAA8.COBRA-sbml3.xml in the GitHub repository dengxiao01/model_contorl.
Description: No description
Organism: Staphylococcus aureus (strain NCTC 8325 / PS 47) (Strain: NCTC 8325 / PS 47)
Lineage: Bacteria, Firmicutes, Bacilli, Bacillales, Staphylococcaceae, Staphylococcus

The model has 326 reactions, 535 metabolites and 310 genes. Metabolites by compartment: generic compartment 1 535.
The model file names no subsystems; reactions are grouped by the subsystem or pathway that their identifiers have in BiGG, VMH, KEGG or MetaCyc, so a group may be only a fragment of its pathway.

Subsystems (reactions, genes):
- Reactions with no subsystem: 149, 134
- Cofactor and Prosthetic Group Biosynthesis: 20, 21
- Nucleotide Salvage Pathway: 13, 11
- Purine and Pyrimidine Biosynthesis: 12, 11
- Glycolysis / Gluconeogenesis: 8, 9
- Tyrosine, Tryptophan, and Phenylalanine Metabolism: 8, 8
- Cell Envelope Biosynthesis: 7, 6
- Histidine metabolism: 7, 7
- Arginine and proline metabolism: 7, 7
- Alternate Carbon Metabolism: 6, 5
- Pentose and glucuronate interconversions: 5, 6
- heme b biosynthesis IV (Gram-positive bacteria): 4, 3
- staphyloferrin B biosynthesis: 4, 4
- Peptidoglycan biosynthesis: 3, 3
- Valine, leucine, and isoleucine metabolism: 3, 3
- zwittermicin A biosynthesis: 3, 3
- Folate Metabolism: 3, 2
- Phenylalanine, tyrosine and tryptophan biosynthesis: 2, 2
- Amino Acid Metabolism: 2, 3
- Amino acid metabolism: Lysine biosynthesis: 2, 2
- Methionine Metabolism: 2, 2
- Galactose metabolism: 2, 2
- Glycine, serine and threonine metabolism: 2, 3
- Purine metabolism: 2, 3
- Methane metabolism: 2, 2
- Pyruvate metabolism: 2, 2
- ROS Detoxification: 2, 3
- Glutamate metabolism: 1, 2
- Threonine and Lysine Metabolism: 1, 1
- Biosynthesis of steroids: 1, 1
- Glycolysis/Gluconeogenesis/Entner-Doudoroff pathway: 1, 1
- Anaplerotic Reactions: 1, 1
- Valine, leucine and isoleucine biosynthesis: 1, 2
- Cofactor and Prosthetic Group Metabolism: 1, 1
- UREA CYCLE: 1, 3
- Lysine biosynthesis: 1, 1
- Pentose phosphate pathway: 1, 1
- peptidoglycan biosynthesis II (staphylococci): 1, 1
- base-degraded thiamine salvage: 1, 1
- NADH repair (prokaryotes): 1, 1
- NADPH repair (prokaryotes): 1, 1
- Thiamine metabolism: 1, 1
- thiamine diphosphate biosynthesis I (E. coli): 1, 1
- guanylyl molybdenum cofactor biosynthesis: 1, 1
- molybdenum cofactor biosynthesis: 1, 1
- staphyloxanthin biosynthesis: 1, 1
- CDP-diacylglycerol biosynthesis III: 1, 1
- Glutathione metabolism: 1, 1
- Oxidative Phosphorylation: 1, 1
- S-adenosyl-L-methionine cycle I: 1, 1
- D-Glutamine and D-glutamate metabolism: 1, 1
- ribose phosphorylation: 1, 1
- Amino sugar and nucleotide sugar metabolism: 1, 1
- pyridoxal 5'-phosphate biosynthesis II: 1, 2
- poly(ribitol phosphate) wall teichoic acid biosynthesis I (B. subtilis): 1, 1
- Glycerolipid metabolism: 1, 1
- Cysteine and methionine metabolism: 1, 1
- Biotin metabolism: 1, 1
- Biomass and maintenance functions: 1, 8
- Teichoic acid biosynthesis: 1, 1
- Pantothenate and CoA biosynthesis: 1, 1
- Glycine and Serine Metabolism: 1, 1
- NAD Metabolism: 1, 1
- TCA cycle;CO2 fixation: 1, 1
- Tryptophan metabolism: 1, 1
- Amino acids and related molecules: 1, 1
- Cofactor and Prosthetic Group Biosynthesis, Pantothenate and CoA Biosynthesis: 1, 1
- Carotenoid biosynthesis: 1, 1
- 5'-deoxyadenosine degradation II: 1, 1
- Alanine and Aspartate Metabolism: 1, 2
- Glycerophospholipid metabolism: 1, 1